De Novo Triacylglycerol Biosynthesis TG(16:0/18:1(9Z)/22:5(4Z,7Z,10Z,13Z,16Z)) (SMP0065237, PW066247)

Organism: Mus musculus
Category: Metabolite Pathway / Metabolic
Propagated by homology from SMP0017845

Description
A triglyceride (TG, triacylglycerol, TAG, or triacylglyceride) is an ester derived from glycerol and three fatty acids. Triglycerides are the main constituents of body fat in humans and other animals, as well as vegetable fat. They are also present in the blood to enable the bidirectional transference of adipose fat and blood glucose from the liver, and are a major component of human skin oils (Wikipedia). De novo biosynthesis of triglycerides is also known as the phosphatidic acid pathway, and it is mainly associated with the liver and adipose tissue. All membrane-localized enzymes are coloured dark green in the image. First, dihydroxyacetone phosphate (or glycerone phosphate) from glycolysis is used by the cytosolic enzyme glycerol-3-phosphate dehydrogenase [NAD(+)] to synthesize sn-glycerol 3-phosphate. Second, the mitochondrial outer membrane enzyme glycerol-3-phosphate acyltransferase esterifies an acyl-group to the sn-1 position of sn-glycerol 3-phosphate to form 1-acyl-sn-glycerol 3-phosphate (lysophosphatidic acid or LPA). The next three steps are localized to the endoplasmic reticulum membrane. The enzyme 1-acyl-sn-glycerol-3-phosphate acyltransferase converts LPA into phosphatidic acid (1,2-diacyl-sn-glycerol 3-phosphate) by esterifying an acyl-group to the sn-2 position of the glycerol backbone. Next, magnesium-dependent phosphatidate phosphatase catalyzes the conversion of phosphatidic acid into diacylglycerol. Last, the enzyme diacylglycerol O-acyltransferase synthesizes triacylglycerol from diacylglycerol and a fatty acyl-CoA.

Steps
1. NADH + Dihydroxyacetone phosphate + Hydrogen Ion => NAD + Glycerol 3-phosphate; catalysed by Glycerol-3-phosphate dehydrogenase [NAD(+)], cytoplasmic (Gpd1)
2. Palmityl-CoA + Glycerol 3-phosphate => Coenzyme A + LPA(16:0/0:0); catalysed by Glycerol-3-phosphate acyltransferase 1, mitochondrial (Gpam)
3. Transport: LPA(16:0/0:0) [Mitochondrial Outer Membrane] => LPA(16:0/0:0) [Endoplasmic Reticulum Membrane]
4. Oleoyl-CoA + LPA(16:0/0:0) => Coenzyme A + PA(16:0/18:1(9Z)); catalysed by 1-acyl-sn-glycerol-3-phosphate acyltransferase beta (Agpat2)
5. PA(16:0/18:1(9Z)) + Water => DG(16:0/18:1(9Z)/0:0) + Phosphate; catalysed by Phosphatidate phosphatase LPIN1 (Lpin1)
6. Osbondoyl-CoA + DG(16:0/18:1(9Z)/0:0) => Coenzyme A + TG(16:0/18:1(9Z)/22:5(4Z,7Z,10Z,13Z,16Z)); catalysed by Diacylglycerol O-acyltransferase 1 (Dgat1)

Linked pathways
Glycolysis via Dihydroxyacetone phosphate

Proteins
Diacylglycerol O-acyltransferase 1 (Dgat1, Q9Z2A7); Glycerol-3-phosphate acyltransferase 1, mitochondrial (Gpam, Q61586); Phosphatidate phosphatase LPIN1 (Lpin1, Q91ZP3); 1-acyl-sn-glycerol-3-phosphate acyltransferase beta (Agpat2, Q8K3K7); Glycerol-3-phosphate dehydrogenase [NAD(+)], cytoplasmic (Gpd1, P13707)

Metabolites
Coenzyme A; DG(16:0/18:1(9Z)/0:0); Dihydroxyacetone phosphate; Glycerol 3-phosphate; Hydrogen Ion; LPA(16:0/0:0); NAD; NADH; Oleoyl-CoA; Osbondoyl-CoA; PA(16:0/18:1(9Z)); Palmityl-CoA; Phosphate; TG(16:0/18:1(9Z)/22:5(4Z,7Z,10Z,13Z,16Z)); Water

References
PMID 8944226, PMID 3027100, PMID 3755721, PMID 3015943, PMID 11792863, PMID 11138012, PMID 16141072